Porphyrin metabolism - Salmonella enterica subsp. enterica serovar Enteritidis EC20090531
KEGG pathway senq00860
Organism: Salmonella enterica subsp. enterica serovar Enteritidis EC20090531 (Prokaryotes > Bacteria > Enterobacteria > Salmonella)
The steps and any description are KEGG's general ones. This genome's genes are matched to them by orthology.
Class: Metabolism > Metabolism of cofactors and vitamins

Porphyrins are a group of chemical compounds with the backbone ring structure consisting of four linked pyrrole units. Metal complexes of porphyrins, as well as those of corrinoids with the one-carbon shorter ring structure, play important biological roles. They include iron-containing heme, magnesium-containing chlorophyll, nickel-containing coenzyme F430 and cobalt-containing cobamide (such as vitamin B12 coenzyme) as shown in this map.

## Heme biosynthesis, plants and bacteria, glutamate => heme (module M00121, complete in this genome)
Step 1: L-Glutamate => L-Glutamyl-tRNA(Glu). tRNA(Glu) + L-Glutamate + ATP <=> L-Glutamyl-tRNA(Glu) + Diphosphate + AMP (R05578, EC 6.1.1.17). Catalysed by glutamyl-tRNA synthetase: gltX (AU40_13625).
Step 2: L-Glutamyl-tRNA(Glu) => (S)-4-Amino-5-oxopentanoate. L-Glutamyl-tRNA(Glu) + NADPH + H+ <=> (S)-4-Amino-5-oxopentanoate + tRNA(Glu) + NADP+ (R04109, EC 1.2.1.70). Catalysed by glutamyl-tRNA reductase: hemA (AU40_07305).
Step 3: (S)-4-Amino-5-oxopentanoate => 5-Aminolevulinate. 5-Aminolevulinate <=> (S)-4-Amino-5-oxopentanoate (R02272, EC 5.4.3.8). Catalysed by glutamate-1-semialdehyde 2,1-aminomutase: AU40_01185.
Step 4: 5-Aminolevulinate => Porphobilinogen. 2 5-Aminolevulinate <=> Porphobilinogen + 2 H2O (R00036, EC 4.2.1.24). Catalysed by porphobilinogen synthase: AU40_02010.
Step 5: Porphobilinogen => Hydroxymethylbilane. 4 Porphobilinogen + H2O <=> Hydroxymethylbilane + 4 Ammonia (R00084, EC 2.5.1.61). Catalysed by hydroxymethylbilane synthase: hemC (AU40_21545).
Step 6: Hydroxymethylbilane => Uroporphyrinogen III. Hydroxymethylbilane <=> Uroporphyrinogen III + H2O (R03165, EC 4.2.1.75). Catalysed by uroporphyrinogen-III synthase: hemD (AU40_21540).
Step 7: Uroporphyrinogen III => Coproporphyrinogen III. Uroporphyrinogen III <=> Coproporphyrinogen III + 4 CO2 (R03197, EC 4.1.1.37). Catalysed by uroporphyrinogen decarboxylase: hemE (AU40_22870).
Step 8: Coproporphyrinogen III => Protoporphyrinogen IX. Coproporphyrinogen III + Oxygen <=> Protoporphyrinogen IX + 2 CO2 + 2 H2O (R03220, EC 1.3.3.3). Catalysed by coproporphyrinogen III oxidase: AU40_13850. Alternatively: Coproporphyrinogen III + 2 S-Adenosyl-L-methionine <=> Protoporphyrinogen IX + 2 CO2 + 2 L-Methionine + 2 5'-Deoxyadenosine (R06895, EC 1.3.98.3). Catalysed by oxygen-independent coproporphyrinogen III oxidase: AU40_21915, AU40_21965.
Step 9: Protoporphyrinogen IX => Protoporphyrin. Protoporphyrinogen IX + 3 Quinone <=> Protoporphyrin + 3 Hydroquinone (R09489, EC 1.3.5.3). Catalysed by menaquinone-dependent protoporphyrinogen oxidase: hemG (AU40_21810).
Step 10: Protoporphyrin => Heme. Protoporphyrin + Fe2+ <=> Heme + 2 H+ (R00310, EC 4.98.1.1). Catalysed by protoporphyrin/coproporphyrin ferrochelatase: AU40_02650.

## Cobalamin biosynthesis, cobyrinate a,c-diamide => cobalamin (module M00122, complete in this genome)
Step 1: Cob(II)yrinate a,c diamide => Adenosyl cobyrinate a,c diamide. 2 ATP + 2 Cob(II)yrinate a,c diamide + [Reduced NADPH---hemoprotein reductase] <=> 2 Triphosphate + 2 Adenosyl cobyrinate a,c diamide + [Oxidized NADPH---hemoprotein reductase] (R12184, EC 2.5.1.17). Catalysed by cob(I)alamin adenosyltransferase: AU40_07625.
Step 2: Adenosyl cobyrinate a,c diamide => Adenosyl cobyrinate hexaamide. Adenosyl cobyrinate a,c diamide + 4 L-Glutamine + 4 ATP + 4 H2O <=> Adenosyl cobyrinate hexaamide + 4 L-Glutamate + 4 Orthophosphate + 4 ADP (R05225, EC 6.3.5.10). Catalysed by adenosylcobyric acid synthase: AU40_11435.
Step 3: Adenosyl cobyrinate hexaamide => Adenosyl cobinamide. ATP + Adenosyl cobyrinate hexaamide + (R)-1-Aminopropan-2-ol <=> ADP + Orthophosphate + Adenosyl cobinamide (R07302, EC 6.3.1.10). Catalysed by adenosylcobinamide-phosphate synthase: AU40_11510.
Step 4: Adenosyl cobinamide => Adenosyl cobinamide phosphate. Adenosyl cobinamide + ATP <=> Adenosyl cobinamide phosphate + ADP (R05221, EC 2.7.1.156). Catalysed by adenosylcobinamide kinase / adenosylcobinamide-phosphate guanylyltransferase: cobU (AU40_11430). Alternatively: Adenosyl cobinamide + GTP <=> Adenosyl cobinamide phosphate + GDP (R06558, EC 2.7.1.156). Catalysed by adenosylcobinamide kinase / adenosylcobinamide-phosphate guanylyltransferase: cobU.
  Alternative to steps 3-4: Adenosyl cobyrinate hexaamide => Adenosyl cobinamide phosphate. Adenosyl cobyrinate hexaamide + D-1-Aminopropan-2-ol O-phosphate + ATP <=> Adenosyl cobinamide phosphate + ADP + Orthophosphate (R06529, EC 6.3.1.10). Catalysed by adenosylcobinamide-phosphate synthase: AU40_11510.
Step 5: Adenosyl cobinamide phosphate => Adenosine-GDP-cobinamide. Adenosyl cobinamide phosphate + GTP <=> Adenosine-GDP-cobinamide + Diphosphate (R05222, EC 2.7.7.62). Catalysed by adenosylcobinamide kinase / adenosylcobinamide-phosphate guanylyltransferase: cobU.
Step 6: New starting compound: Dimethylbenzimidazole => N1-(5-Phospho-alpha-D-ribosyl)-5,6-dimethylbenzimidazole. Nicotinate D-ribonucleotide + Dimethylbenzimidazole <=> Nicotinate + N1-(5-Phospho-alpha-D-ribosyl)-5,6-dimethylbenzimidazole + H+ (R04148, EC 2.4.2.21). Catalysed by nicotinate-nucleotide--dimethylbenzimidazole phosphoribosyltransferase: cobT (AU40_11420).
Step 7: N1-(5-Phospho-alpha-D-ribosyl)-5,6-dimethylbenzimidazole => alpha-Ribazole. N1-(5-Phospho-alpha-D-ribosyl)-5,6-dimethylbenzimidazole + H2O <=> alpha-Ribazole + Orthophosphate (R04594, EC 3.1.3.73). Catalysed by alpha-ribazole phosphatase: AU40_03455.
Step 8: Adenosine-GDP-cobinamide + alpha-Ribazole => Cobamide coenzyme. Cobamide coenzyme + GMP <=> Adenosine-GDP-cobinamide + alpha-Ribazole (R05223, EC 2.7.8.26). Catalysed by adenosylcobinamide-GDP ribazoletransferase: cobS (AU40_11425).

## Siroheme biosynthesis, glutamyl-tRNA => siroheme (module M00846, complete in this genome)
Step 1: L-Glutamyl-tRNA(Glu) => (S)-4-Amino-5-oxopentanoate. Reaction R04109 (hemA), as in step 2 of module M00121.
Step 2: (S)-4-Amino-5-oxopentanoate => 5-Aminolevulinate. Reaction R02272 (AU40_01185), as in step 3 of module M00121.
Step 3: 5-Aminolevulinate => Porphobilinogen. Reaction R00036 (AU40_02010), as in step 4 of module M00121.
Step 4: Porphobilinogen => Hydroxymethylbilane. Reaction R00084 (hemC), as in step 5 of module M00121.
Step 5: Hydroxymethylbilane => Uroporphyrinogen III. Reaction R03165 (hemD), as in step 6 of module M00121.
Step 6: Uroporphyrinogen III => Precorrin 2. 2 S-Adenosyl-L-methionine + Uroporphyrinogen III <=> 2 S-Adenosyl-L-homocysteine + Precorrin 2 (R03194, EC 2.1.1.107). Catalysed by uroporphyrin-III C-methyltransferase / precorrin-2 dehydrogenase / sirohydrochlorin ferrochelatase: cysG (AU40_19005); uroporphyrin-III C-methyltransferase: AU40_21535.
Step 7: Precorrin 2 => Sirohydrochlorin. Precorrin 2 + NAD+ <=> Sirohydrochlorin + NADH + H+ (R03947, EC 1.3.1.76). Catalysed by uroporphyrin-III C-methyltransferase / precorrin-2 dehydrogenase / sirohydrochlorin ferrochelatase: cysG.
Step 8: Sirohydrochlorin => Siroheme. Siroheme + 2 H+ <=> Fe2+ + Sirohydrochlorin (R02864, EC 4.99.1.4). Catalysed by uroporphyrin-III C-methyltransferase / precorrin-2 dehydrogenase / sirohydrochlorin ferrochelatase: cysG.

## Cobalamin biosynthesis, anaerobic, uroporphyrinogen III => sirohydrochlorin => cobyrinate a,c-diamide (module M00924, partly present)
Step 1: Uroporphyrinogen III => Precorrin 2. Reaction R03194 (cysG, AU40_21535), as in step 6 of module M00846.
Step 2: Precorrin 2 => Sirohydrochlorin. Reaction R03947 (cysG), as in step 7 of module M00846.
Step 3: Sirohydrochlorin => Cobalt-sirohydrochlorin. Sirohydrochlorin + Cobalt ion <=> Cobalt-sirohydrochlorin + 2 H+ (R05807, EC 4.99.1.3). Catalysed by sirohydrochlorin cobaltochelatase: AU40_11465.
Step 4: Cobalt-sirohydrochlorin => Cobalt-factor III. Cobalt-sirohydrochlorin + S-Adenosyl-L-methionine <=> Cobalt-factor III + S-Adenosyl-L-homocysteine (R05808, EC 2.1.1.151). Catalysed by precorrin-2/cobalt-factor-2 C20-methyltransferase: AU40_11460.
Step 5: Cobalt-factor III => Cobalt-precorrin 4. S-Adenosyl-L-methionine + Cobalt-factor III + Reduced acceptor <=> S-Adenosyl-L-homocysteine + Cobalt-precorrin 4 + Acceptor (R11580, EC 2.1.1.272). Catalysed by precorrin-3B C17-methyltransferase / cobalt-factor III methyltransferase: cbiH (AU40_11475).
Step 6: Cobalt-precorrin 4 => Cobalt-precorrin 5A. Cobalt-precorrin 4 + S-Adenosyl-L-methionine <=> Cobalt-precorrin 5A + S-Adenosyl-L-homocysteine (R05810, EC 2.1.1.271). Catalysed by precorrin-4/cobalt-precorrin-4 C11-methyltransferase: cbiF (AU40_11485).
Step 7: Cobalt-precorrin 5A => Cobalt-precorrin 5B. Cobalt-precorrin 5A + H2O <=> Cobalt-precorrin 5B + Acetaldehyde (R07772, EC 3.7.1.12). Catalysed by cobalt-precorrin 5A hydrolase: AU40_11480.
Step 8: Cobalt-precorrin 5B => Cobalt-precorrin 6. Cobalt-precorrin 5B + S-Adenosyl-L-methionine <=> Cobalt-precorrin 6 + S-Adenosyl-L-homocysteine (R07773, EC 2.1.1.195). Catalysed by cobalt-precorrin-5B (C1)-methyltransferase: cbiD (AU40_11500).
Step 9: Cobalt-precorrin 6 => Cobalt-dihydro-precorrin 6. Cobalt-precorrin 6 + NADH + H+ <=> Cobalt-dihydro-precorrin 6 + NAD+ (R05812, EC 1.3.1.106). Catalysed by precorrin-6A/cobalt-precorrin-6A reductase: AU40_11470.
Step 10: Cobalt-dihydro-precorrin 6 => Cobalt-precorrin 7. Cobalt-dihydro-precorrin 6 + S-Adenosyl-L-methionine <=> Cobalt-precorrin 7 + S-Adenosyl-L-homocysteine + CO2 (R07774, EC 2.1.1.196). Catalysed by cobalt-precorrin-6B (C15)-methyltransferase: AU40_11490.
Step 11: Cobalt-precorrin 7 => Cobalt-precorrin 8. Cobalt-precorrin 7 + S-Adenosyl-L-methionine <=> Cobalt-precorrin 8 + S-Adenosyl-L-homocysteine (R07775, EC 2.1.1.289). Catalysed by cobalt-precorrin-7 (C5)-methyltransferase: AU40_11495.
Step 12: Cobalt-precorrin 8 <=> Cobyrinate (R05814, EC 5.4.99.60). Catalysed by precorrin-8X/cobalt-precorrin-8 methylmutase: cbiC (AU40_11505).
Step 13: Cobyrinate => Cob(II)yrinate a,c diamide. Cobyrinate + 2 L-Glutamine + 2 ATP + 2 H2O <=> Cob(II)yrinate a,c diamide + 2 L-Glutamate + 2 ADP + 2 Orthophosphate (R05815, EC 6.3.5.11). Catalysed by cobyrinic acid a,c-diamide synthase: AU40_11515.

## Cobalamin biosynthesis, aerobic, uroporphyrinogen III => precorrin 2 => cobyrinate a,c-diamide (module M00925, partly present)
Step 1: Uroporphyrinogen III => Precorrin 2. Reaction R03194 (cysG, AU40_21535), as in step 6 of module M00846.
Step 2: Precorrin 2 => Precorrin 3A. S-Adenosyl-L-methionine + Precorrin 2 <=> S-Adenosyl-L-homocysteine + Precorrin 3A + H+ (R03948, EC 2.1.1.130). Catalysed by precorrin-2/cobalt-factor-2 C20-methyltransferase: AU40_11460.
Step 3: Precorrin 3A => Precorrin 3B. Reaction R05217. No gene is listed for this step.
Step 4: Precorrin 3B => Precorrin 4. S-Adenosyl-L-methionine + Precorrin 3B <=> S-Adenosyl-L-homocysteine + Precorrin 4 (R05180, EC 2.1.1.131). Catalysed by precorrin-3B C17-methyltransferase / cobalt-factor III methyltransferase: cbiH.
Step 5: Precorrin 4 => Precorrin 5. S-Adenosyl-L-methionine + Precorrin 4 <=> S-Adenosyl-L-homocysteine + Precorrin 5 (R05181, EC 2.1.1.133). Catalysed by precorrin-4/cobalt-precorrin-4 C11-methyltransferase: cbiF.
Step 6: Precorrin 5 => Precorrin 6X. Reaction R05219. No gene is listed for this step.
Step 7: Precorrin 6X => Precorrin 6Y. Precorrin 6Y + NADP+ <=> Precorrin 6X + NADPH + H+ (R05150, EC 1.3.1.54). Catalysed by precorrin-6A/cobalt-precorrin-6A reductase: AU40_11470.
Step 8: Precorrin 6Y => Precorrin 8X. Reaction R05149. No gene is listed for this step.
Step 9: Precorrin 8X <=> Hydrogenobyrinate (R05177, EC 5.4.99.61). Catalysed by precorrin-8X/cobalt-precorrin-8 methylmutase: cbiC.
Step 10: Hydrogenobyrinate => Hydrogenobyrinate a,c diamide. Hydrogenobyrinate + 2 L-Glutamine + 2 ATP + 2 H2O <=> Hydrogenobyrinate a,c diamide + 2 Orthophosphate + 2 L-Glutamate + 2 ADP (R05224, EC 6.3.5.9). Catalysed by cobyrinic acid a,c-diamide synthase: AU40_11515.
Step 11: Hydrogenobyrinate a,c diamide => Cob(II)yrinate a,c diamide. Reaction R05227. No gene is listed for this step.

## Further reactions
  Coproporphyrin III => Fe-coproporphyrin III. Fe-coproporphyrin III + 2 H+ <=> Coproporphyrin III + Fe2+ (R11329, EC 4.99.1.9). Catalysed by protoporphyrin/coproporphyrin ferrochelatase: AU40_02650.
  Cob(I)yrinate a,c diamide => Adenosyl cobyrinate a,c diamide. Cob(I)yrinate a,c diamide + ATP <=> Adenosyl cobyrinate a,c diamide + Triphosphate (R05220, EC 2.5.1.17). Catalysed by cob(I)alamin adenosyltransferase: AU40_07625.
  Uroporphyrinogen I => Coproporphyrinogen I. Uroporphyrinogen I <=> Coproporphyrinogen I + 4 CO2 (R04972, EC 4.1.1.37). Catalysed by uroporphyrinogen decarboxylase: hemE.
  Fe2+ => Fe3+. Oxygen + 4 Fe2+ + 4 H+ <=> 4 Fe3+ + 2 H2O (R00078, EC 1.16.3.1). Catalysed by bacterioferritin: AU40_18815.
  Heme => Heme O. Heme + H2O + trans,trans-Farnesyl diphosphate <=> Heme O + Diphosphate (R07411, EC 2.5.1.141). Catalysed by heme o synthase: AU40_02380.
  Cob(I)alamin => Cobamide coenzyme. ATP + Cob(I)alamin <=> Triphosphate + Cobamide coenzyme (R01492, EC 2.5.1.154, 2.5.1.17). Catalysed by ethanolamine utilization cobalamin adenosyltransferase: AU40_13925; cob(I)alamin adenosyltransferase: AU40_07625.
  L-Threonine => L-Threonine O-3-phosphate. L-Threonine + ATP <=> L-Threonine O-3-phosphate + ADP (R06531, EC 2.7.1.177). Catalysed by L-threonine kinase: AU40_11630.
  L-Threonine O-3-phosphate => D-1-Aminopropan-2-ol O-phosphate. L-Threonine O-3-phosphate <=> D-1-Aminopropan-2-ol O-phosphate + CO2 (R06530, EC 4.1.1.81). Catalysed by threonine-phosphate decarboxylase: AU40_03460.
  Cobinamide => Adenosyl cobinamide. ATP + Cobinamide <=> Triphosphate + Adenosyl cobinamide (R07268, EC 2.5.1.17). Catalysed by cob(I)alamin adenosyltransferase: AU40_07625.

## Compounds on the reference map, across all species
L-Glutamate; Heme; Glycine; L-Threonine; Cobamide coenzyme; 5-Aminolevulinate; Bilirubin; Biliverdin; Cytochrome c; Cob(II)alamin; Siroheme; Cob(I)alamin; Porphobilinogen; Aquacob(III)alamin; Hydroxymethylbilane; Uroporphyrinogen III; Protoporphyrinogen IX; Hemoglobin; Chlorophyllide; Protoporphyrin; Precorrin 2; Uroporphyrin III; 4,5-Dioxopentanoate; Cyanocobalamin; Protochlorophyllide; L-Glutamyl-tRNA(Glu); Transferrin[Fe(II)]2; Dimethylbenzimidazole; Transferrin[Fe(III)]2; (R)-1-Aminopropan-2-ol; Coproporphyrinogen III; Aminoimidazole ribotide; Magnesium protoporphyrin; (S)-4-Amino-5-oxopentanoate; D-1-Aminopropan-2-ol O-phosphate; Magnesium protoporphyrin monomethyl ester; N1-(5-Phospho-alpha-D-ribosyl)-5,6-dimethylbenzimidazole; Chlorophyll a; Chlorophyll b; Uroporphyrinogen I; Uroporphyrin I; Coproporphyrinogen I; Coproporphyrin I; Coproporphyrin III; Precorrin 3A; Cobyrinate; Cobinamide; alpha-Ribazole; Coenzyme F430; Sirohydrochlorin; Apoferritin; Apotransferrin; Oxyhemoglobin; Myoglobin; Cytochrome a; Catalase; Peroxidase; (3Z)-Phycocyanobilin; Bilirubin beta-diglucuronide; L-Urobilinogen; I-Urobilinogen; D-Urobilinogen; L-Urobilin; Urobilin; D-Urobilin; Pheophytin a; Bacteriopheophytin; (3Z)-Phycoerythrobilin; (3Z)-Phytochromobilin; Precorrin 6Y; Precorrin 6X; Hydrogenobyrinate; Precorrin 3B; Precorrin 4; Precorrin 8X; Precorrin 5; Hydrogenobyrinate a,c diamide; Cob(II)yrinate a,c diamide; Cob(I)yrinate a,c diamide; Adenosyl cobyrinate a,c diamide; Adenosyl cobyrinate hexaamide; Adenosyl cobinamide; Adenosyl cobinamide phosphate; Adenosine-GDP-cobinamide; Bacteriochlorophyll a; Bacteriochlorophyll b; Cobalt-sirohydrochlorin; Cobalt-precorrin 4; Cobalt-precorrin 6; Cobalt-dihydro-precorrin 6; Cobalt-precorrin 8; 15,16-Dihydrobiliverdin; 13(1)-Hydroxy-magnesium-protoporphyrin IX 13-monomethyl ester; 13(1)-Oxo-magnesium-protoporphyrin IX 13-monomethyl ester; Divinylprotochlorophyllide; Divinyl chlorophyllide a; Divinylchlorophyll a; Zn-Bacteriochlorophyll a; L-Threonine O-3-phosphate; Fe2+; Fe3+; Heme A; Heme O; Cobalt-precorrin 5A; Cobalt-precorrin 5B; Cobalt-precorrin 7; 7(1)-Hydroxychlorophyllide a; Chlorophyllide b; Cobalt-factor III; Pheophorbide a; Red chlorophyll catabolite; Pyropheophorbide a; Primary fluorescent chlorophyll catabolite; 7(1)-Hydroxychlorophyll a; 3-Vinylbacteriochlorophyllide a; 3-Hydroxyethylbacteriochlorophyllide a; 3-Hydroxyethylchlorophyllide a; Bacteriochlorophyllide a; Bacteriochlorophyllide b; 8-Ethyl-12-methyl-3-vinylbacteriochlorophyllide d; Bacteriochlorophyllide d; Bacteriochlorophyllide c; Bacteriochlorophyll d; Bacteriochlorophyll c; Ferritin; 5-Oxo-delta-bilirubin; Geranylgeranyl bacteriochlorophyllide a; Fe-coproporphyrin III; 8,12-Diethyl-3-vinylbacteriochlorophyllide d; 12-Ethyl-8-propyl-3-vinylbacteriochlorophyllide d; 12-Ethyl-8-isobutyl-3-vinylbacteriochlorophyllide d; 8-Ethyl-12-methylbacteriochlorophyllide d; 8,12-Diethylbacteriochlorophyllide d; 12-Ethyl-8-propylbacteriochlorophyllide d; 12-Ethyl-8-isobutylbacteriochlorophyllide d; Geranylgeranyl bacteriochlorophyllide b; Nickel-sirohydrochlorin; Nickel-sirohydrochlorin a,c-diamide; 15,17(3)-Seco-F430-17(3)-acid; Bacteriochlorophyllide e; Biliverdin-IX-delta; Biliverdin-IX-beta; 5-Hydroxybenzimidazole; 12,18-Didecarboxysiroheme; Dihydro-heme d1; Heme d1; 5-Methoxybenzimidazole; 5-Methoxy-6-methylbenzimidazole

## Modules complete in this genome
  Heme biosynthesis, plants and bacteria, glutamate => heme (M00121)
  Cobalamin biosynthesis, cobyrinate a,c-diamide => cobalamin (M00122)
  Siroheme biosynthesis, glutamyl-tRNA => siroheme (M00846)

## Related pathways
  Purine metabolism; Alanine, aspartate and glutamate metabolism; Glycine, serine and threonine metabolism; Riboflavin metabolism
